One subsystem of 1549858.0 (lanl/friendlyNets), a genome-scale metabolic model of Sphingomonas taxi: 55 reactions and 39 genes.
The model file names no subsystems; reactions are grouped by the subsystem or pathway that their identifiers have in BiGG, VMH, KEGG or MetaCyc, so a group may be only a fragment of its pathway.

1. hypoxanthine:NAD+ oxidoreductase, EC 1.17.1.4
   HYXN + H2O + NAD <=> XAN + NADH + H+  (cytosol)
   Genes: AIT07755.1 or AIT05187.1 or AIT06824.1

2. xanthine:NAD+ oxidoreductase, EC 1.1.1.204, 1.17.1.4
   H2O + NAD + XAN => Urate + NADH + H+  (cytosol)
   Genes: AIT07755.1 or AIT05187.1 or AIT06824.1

3. XMP:pyrophosphate phosphoribosyltransferase, EC 2.4.2.22, 2.4.2.8
   PRPP + XAN => PPi + H+ + XMP  (cytosol)
   Genes: AIT08289.1

4. Xanthosine-5'-phosphate:L-glutamine amido-ligase (AMP-forming), EC 6.3.5.2
   H2O + ATP + L-Glutamine + XMP => PPi + AMP + L-Glutamate + 3 H+ + GMP  (cytosol)
   Genes: AIT06935.1 or AIT06935.1 or AIT05976.1

5. Guanosine 5'-monophosphate phosphohydrolase, EC 3.1.3.5
   GMP + H2O => Guanosine + Phosphate  (cytosol)
   Genes: AIT07189.1 or AIT05597.1

6. ATP:GMP phosphotransferase, EC 2.7.4.8
   ATP + H+ + GMP <=> ADP + GDP  (cytosol)
   Genes: AIT06766.1

7. Xanthosine 5'-phosphate phosphohydrolase, EC 3.1.3.5
   H2O + XMP => Xanthosine + Phosphate  (cytosol)
   Genes: AIT07189.1 or AIT05597.1

8. IMP:NAD+ oxidoreductase, EC 1.1.1.205
   H2O + NAD + IMP <=> NADH + H+ + XMP  (cytosol)
   Genes: AIT05528.1

9. XTP pyrophosphohydrolase, EC 3.6.1.-, 3.6.1.19, 3.6.1.66
   XTP + H2O => XMP + PPi + 2 H+  (cytosol)
   Genes: AIT06677.1

10. guanosine-3',5'-bis(diphosphate) 3'-diphosphohydrolase, EC 3.1.7.2
   Guanosine 3',5'-bis(diphosphate) + H2O => PPi + GDP  (cytosol)
   Genes: AIT08265.1

11. ATP:AMP phosphotransferase, EC 2.7.4.3
   ATP + AMP + H+ <=> 2 ADP  (cytosol)
   Genes: AIT06940.1

12. AMP phosphoribohydrolase, EC 3.2.2.4
   H2O + AMP <=> ribose-5-phosphate + Adenine  (cytosol)
   Genes: AIT05825.1

13. AMP:diphosphate phospho-D-ribosyltransferase, EC 2.4.2.7, 2.4.2.8
   PRPP + Adenine => PPi + AMP + H+  (cytosol)
   Genes: AIT06484.1

14. ATP:GDP phosphotransferase, EC 2.7.4.6
   ATP + GDP <=> ADP + GTP  (cytosol)
   Genes: AIT05535.1

15. ATP:IDP phosphotransferase, EC 2.7.4.6
   IDP + ATP <=> ADP + ITP  (cytosol)
   Genes: AIT05535.1

16. Inosine 5'-triphosphate pyrophosphohydrolase, EC 3.6.1.-, 3.6.1.19, 3.6.1.8
   ITP + H2O => IMP + PPi + 2 H+  (cytosol)
   Genes: AIT06677.1

17. IMP:L-aspartate ligase (GDP-forming), EC 6.3.4.4
   GTP + L-Aspartate + IMP => Phosphate + GDP + 2 H+ + Adenylosuccinate  (cytosol)
   Genes: AIT06720.1

18. N6-(1,2-dicarboxyethyl)AMP AMP-lyase (fumarate-forming), EC 4.3.2.2
   Adenylosuccinate <=> AMP + Fumarate  (cytosol)
   Genes: AIT06665.1 or AIT06665.1

19. 1-(5'-Phosphoribosyl)-5-amino-4-(N-succinocarboxamide)-imidazole AMP-lyase, EC 4.3.2.2
   SAICAR <=> H+ + Fumarate + AICAR  (cytosol)
   Genes: AIT06665.1

20. 1-(5'-Phosphoribosyl)-5-amino-4-imidazolecarboxamide:pyrophosphate phosphoribosyltransferase, EC 2.4.2.7
   AICAR + PPi + H+ <=> PRPP + 5-Amino-4-imidazolecarboxyamide  (cytosol)
   Genes: AIT06484.1

21. 5-phosphoribosylamine:diphosphate phospho-alpha-D-ribosyltransferase (glutamate-amidating), EC 2.4.2.14
   H2O + L-Glutamine + PRPP => 5-Phosphoribosylamine + PPi + L-Glutamate + H+  (cytosol)
   Genes: AIT05447.1

22. 5-Phospho-D-ribosylamine:glycine ligase (ADP-forming), EC 6.3.4.13
   ATP + Glycine + 5-Phosphoribosylamine => ADP + Phosphate + H+ + GAR  (cytosol)
   Genes: AIT07316.1

23. 10-Formyltetrahydrofolate:5'-phosphoribosylglycinamide formyltransferase, EC 2.1.2.2
   10-Formyltetrahydrofolate + GAR <=> H+ + Tetrahydrofolate + N-Formyl-GAR  (cytosol)
   Genes: AIT05602.1

24. 10-Formyltetrahydrofolate:5'-phosphoribosyl-5-amino-4-imidazolecarboxamide formyltransferase, EC 2.1.2.3
   10-Formyltetrahydrofolate + AICAR <=> Tetrahydrofolate + FAICAR  (cytosol)
   Genes: AIT07246.1

25. IMP 1,2-hydrolase (decyclizing), EC 2.1.2.3, 3.5.4.10
   H2O + IMP <=> FAICAR  (cytosol)
   Genes: AIT07246.1

26. 5'-Phosphoribosylformylglycinamide:L-glutamine amido-ligase (ADP-forming), EC 6.3.5.3
   H2O + ATP + L-Glutamine + N-Formyl-GAR => ADP + Phosphate + L-Glutamate + H+ + 5'-Phosphoribosylformylglycinamidine  (cytosol)
   Genes: AIT06116.1 and AIT06929.1 and AIT06928.1

27. 2-(Formamido)-N1-(5-phosphoribosyl)acetamidine cyclo-ligase (ADP-forming), EC 6.3.3.1
   5'-Phosphoribosylformylglycinamidine + ATP => AIR + ADP + Phosphate + H+  (cytosol)
   Genes: AIT05601.1

28. 5-amino-1-(5-phospho-D-ribosyl)imidazole:carbon-dioxide ligase (ADP-forming), EC 6.3.4.18
   ATP + H2CO3 + AIR => ADP + Phosphate + H+ + 5-phosphoribosyl-5-carboxyaminoimidazole  (cytosol)
   Genes: AIT07305.1

29. 5-carboxyamino-1-(5-phospho-D-ribosyl)imidazole carboxymutase, EC 5.4.99.18
   5-phosphoribosyl-5-carboxyaminoimidazole <=> 5'-Phosphoribosyl-4-carboxy-5-aminoimidazole  (cytosol)
   Genes: AIT07304.1

30. 1-(5-Phosphoribosyl)-5-amino-4-carboxyimidazole:L-aspartate ligase (ADP-forming), EC 6.3.2.6
   5'-Phosphoribosyl-4-carboxy-5-aminoimidazole + ATP + L-Aspartate => SAICAR + ADP + Phosphate + H+  (cytosol)
   Genes: AIT06927.1

31. GMP:diphosphate 5-phospho-alpha-D-ribosyltransferase, EC 2.4.2.22, 2.4.2.7, 2.4.2.8
   Guanine + PRPP => PPi + H+ + GMP  (cytosol)
   Genes: AIT08289.1

32. Inosine 5'-monophosphate phosphohydrolase, EC 3.1.3.5, 3.1.3.99
   H2O + IMP => Phosphate + Inosine  (cytosol)
   Genes: AIT07189.1 or AIT05597.1

33. ADPribose ribophosphohydrolase, EC 3.6.1.-, 3.6.1.13, 3.6.1.21
   ADPribose + H2O => AMP + 2 H+ + ribose-5-phosphate  (cytosol)
   Genes: AIT06602.1

34. 2'-Deoxyadenosine 5'-diphosphate:oxidized-thioredoxin 2'-oxidoreductase, EC 1.17.4.1
   ADP + trdrd => H2O + dADP + trdox  (cytosol)
   Genes: AIT07025.1 or AIT07021.1

35. ATP:dAMP phosphotransferase, EC 2.7.4.11, 2.7.4.3
   dAMP + ATP + H+ <=> ADP + dADP  (cytosol)
   Genes: AIT06940.1

36. dATP:pyruvate 2-O-phosphotransferase, EC 2.7.1.40
   Pyruvate + dATP <=> Phosphoenolpyruvate + H+ + dADP  (cytosol)
   Genes: AIT07269.1

37. dGTP:pyruvate 2-O-phosphotransferase, EC 2.7.1.40
   dGTP + Pyruvate <=> dGDP + Phosphoenolpyruvate + H+  (cytosol)
   Genes: AIT07269.1

38. ATP:(d)GMP phosphotransferase, EC 2.7.4.12, 2.7.4.8
   ATP + H+ + dGMP <=> ADP + dGDP  (cytosol)
   Genes: AIT06766.1

39. ATP:dGDP phosphotransferase, EC 2.7.4.6
   ATP + dGDP <=> ADP + dGTP  (cytosol)
   Genes: AIT05535.1

40. dGTP triphosphohydrolase, EC 3.1.5.1
   H2O + dGTP <=> Deoxyguanosine + Triphosphate  (cytosol)
   Genes: AIT06513.1

41. 2'-Deoxyguanosine 5'-triphosphate diphosphohydrolase, EC 3.6.1.-, 3.6.1.19
   H2O + dGTP => PPi + 2 H+ + dGMP  (cytosol)
   Genes: AIT05549.1

42. 2'-Deoxyguanosine 5'-monophosphate phosphohydrolase, EC 3.1.3.5
   dGMP + H2O => Deoxyguanosine + Phosphate  (cytosol)
   Genes: AIT07189.1 or AIT05597.1

43. ATP:dADP phosphotransferase, EC 2.7.4.6
   ATP + dADP <=> ADP + dATP  (cytosol)
   Genes: AIT05535.1

44. ATP:sulfate adenylyltransferase, EC 2.7.7.4
   ATP + Sulfate => PPi + APS  (cytosol)
   Genes: AIT05438.1 or AIT05437.1

45. ATP:adenylylsulfate 3'-phosphotransferase, EC 2.7.1.25
   ATP + APS => 3-phosphoadenylylsulfate + ADP + H+  (cytosol)
   Genes: AIT05437.1

46. GTP:pyruvate 2-O-phosphotransferase, EC 2.7.1.40
   Pyruvate + GTP => GDP + Phosphoenolpyruvate + H+  (cytosol)
   Genes: AIT07269.1

47. ATP:GTP 3'-diphosphotransferase, EC 2.7.6.5
   ATP + GTP => Guanosine 5'-triphosphate,3'-diphosphate + AMP + 2 H+  (cytosol)
   Genes: AIT08265.1

48. GTP phosphohydrolase (vesicle-releasing), EC 3.6.1.15, 3.6.1.5, 3.6.5.1
   H2O + GTP => Phosphate + GDP + H+  (cytosol)
   Genes: AIT06368.1

49. 2'-Deoxyadenosine 5'-monophosphate phosphohydrolase, EC 3.1.3.5
   H2O + dAMP => Phosphate + Deoxyadenosine  (cytosol)
   Genes: AIT07189.1 or AIT05597.1

50. GTP diphosphohydrolase (diphosphate-forming), EC 3.6.1.19, 3.6.1.8
   H2O + GTP => PPi + 2 H+ + GMP  (cytosol)
   Genes: AIT05549.1

51. 2'-Deoxyguanosine 5'-diphosphate:oxidized-thioredoxin 2'-oxidoreductase, EC 1.17.4.1
   GDP + trdrd => H2O + dGDP + trdox  (cytosol)
   Genes: AIT07025.1 or AIT07021.1 or AIT05817.1

52. ATP diphosphohydrolase (diphosphate-forming), EC 3.6.1.8
   H2O + ATP => PPi + AMP + 2 H+  (cytosol)
   Genes: AIT05549.1

53. ATP:dIDP phosphotransferase, EC 2.7.4.6
   dIDP + ATP <=> ADP + dITP  (cytosol)
   Genes: AIT05535.1

54. 2'-Deoxyinosine-5'-triphosphate pyrophosphohydrolase, EC 3.6.1.-, 3.6.1.19
   dITP + H2O => dIMP + PPi + 2 H+  (cytosol)
   Genes: AIT06677.1

55. rxn04457
   5-Hydroxy-2-oxo-4-ureido-2,5-dihydro-1H-imidazole-5-carboxylate => (R)-Allantoin + CO2  (cytosol)

Subsystem: Purine metabolism